One subsystem of Lactobacillus crispatus strain PSS7772C (Tjmoutinho/Lactobacillus), a genome-scale metabolic model of Lactobacillus crispatus: 6 reactions and 3 genes.
The model file names no subsystems; reactions are grouped by the subsystem or pathway that their identifiers have in BiGG, VMH, KEGG or MetaCyc, so a group may be only a fragment of its pathway.

- H2O + Taurochenodeoxycholate <=> Taurine + Chenodiol in the cytosol. chenodeoxycholoyltaurine amidohydrolase (EC 3.5.1.24, 3.5.1.74), encoded by 47770__SBML_DOT$SBML_DOT__peg_._1031 or 47770__SBML_DOT$SBML_DOT__peg_._2542.
- H2O + Taurocholate <=> Taurine + Cholate in the cytosol. Taurocholate amidohydrolase (EC 3.5.1.24), encoded by 47770__SBML_DOT$SBML_DOT__peg_._1031 or 47770__SBML_DOT$SBML_DOT__peg_._2542.
- H2O + Glycocholate <=> Glycine + Cholate in the cytosol. Glycocholate amidohydrolase (EC 3.5.1.24), encoded by 47770__SBML_DOT$SBML_DOT__peg_._1031 or 47770__SBML_DOT$SBML_DOT__peg_._2542.
- H2O + Glycochenodeoxycholate <=> Glycine + Chenodiol in the cytosol. Glycochenodeoxycholate amidohydrolase (EC 3.5.1.24), encoded by 47770__SBML_DOT$SBML_DOT__peg_._1031 or 47770__SBML_DOT$SBML_DOT__peg_._2542.
- Propionyl-CoA + Choloyl-CoA <=> CoA + 3alpha,7alpha,12alpha-Trihydroxy-5beta-24-oxocholestanoyl-CoA in the cytosol. 3alpha,7alpha,12alpha-trihydroxy-5beta-cholanoyl-CoA:propanoyl-CoA C-acyltransferase (EC 2.3.1.176), encoded by 47770__SBML_DOT$SBML_DOT__peg_._1866.
- Propionyl-CoA + Chenodeoxycholoyl-CoA <=> CoA + 3alpha,7alpha-Dihydroxy-5beta-24-oxocholestanoyl-CoA in the cytosol. Propanoyl-CoA:acetyl-CoA C-acyltransferase (EC 2.3.1.176), encoded by 47770__SBML_DOT$SBML_DOT__peg_._1866.

Subsystem: Primary bile acid biosynthesis